One subsystem of AGORA2 Anaerotruncus colihominis DSM 17241, a genome-scale metabolic model of Anaerotruncus colihominis DSM 17241, version 2.01: 9 reactions and 7 genes.

1. acyl-carrier protein synthase, EC 2.7.8.7
   apoprotein + Coenzyme A => acyl carrier protein + proton + adenosine 3,5-bismonophosphate(4-)  (cytosol)

2. 2-dehydropantoate 2-reductase, EC 1.1.1.169
   2-Dehydropantoate + proton + Nicotinamide adenine dinucleotide phosphate - reduced => Nicotinamide adenine dinucleotide phosphate + (R)-Pantoate  (cytosol)
   Genes: 445972.6.2239.peg

3. Pantothenate Kinase, EC 2.7.1.33
   ATP + (R)-Pantothenate => D-4-Phosphopantothenate + ADP + proton  (cytosol)
   Genes: 445972.6.1595_9.peg or 445972.6.958_9.peg

4. Phosphopantothenate-Cysteine Ligase, EC 6.3.2.-, 6.3.2.5
   D-4-Phosphopantothenate + ATP + L-cysteine => N-((R)-4-Phosphopantothenoyl)-L-cysteine + AMP + proton + Diphosphate  (cytosol)
   Genes: 445972.6.peg.3185

5. Phosphopantothenoylcysteine Decarboxylase, EC 4.1.1.36
   N-((R)-4-Phosphopantothenoyl)-L-cysteine + proton => Carbon dioxide + Pantetheine 4-phosphate  (cytosol)
   Genes: 445972.6.3185.peg

6. Phosphopantetheine Adenylyltransferase (Ec 2.7.7.3)
   ATP + proton + Pantetheine 4-phosphate => Dephospho-CoA + Diphosphate  (cytosol)
   Genes: 445972.6.771_15.peg

7. Dephospho Coenzyme A Kinase, EC 2.7.1.24
   ATP + Dephospho-CoA => ADP + Coenzyme A + proton  (cytosol)
   Genes: 445972.6.29_12.peg

8. ATP:Pantothenate 4-Phosphotransferase, EC 2.7.1.33
   ATP + pantetheine <=> ADP + proton + Pantetheine 4-phosphate  (cytosol)
   Genes: 445972.6.1595_9.peg or 445972.6.958_9.peg

9. (R)-4-Phosphopantothenate:L-Cysteine Ligase Ec:6.3.2.5
   D-4-Phosphopantothenate + CTP + L-cysteine => N-((R)-4-Phosphopantothenoyl)-L-cysteine + CMP + proton + Diphosphate  (cytosol)
   Genes: 445972.6.3185.peg

Subsystem: CoA synthesis